Path2Models BMID000000141117: Pantothenate and CoA biosynthesis
Organism: Xanthomonas campestris pv. campestris (strain B100)
20 reactions and 31 genes.
The model assigns no subsystems; reactions are grouped by the KEGG pathway of their KEGG reaction, so a group may be only a fragment of its pathway. Arrows are two-way because the pipeline did not curate directions.

reaction | equation | compartment | EC | gene rule | PMID
MNXR392_i: pyruvate:pyruvate acetaldehydetransferase (decarboxylating) | H(+) + 2 pyruvate <=> CO(2) + 2-acetyllactate | intracellular | 2.2.1.6, 4.1.3.18 | xccb100_0872 or xccb100_0873 or MetaCyc_GHW4_890_MONOMER or MetaCyc_GHW4_891_MONOMER | -
MNXR3145_i: 2,3-Dihydroxy-3-methylbutanoate:NADP+ oxidoreductase (isomerizing) | H(+) + 2-acetyllactate + NADPH <=> NADP(+) + 2,3-dihydroxy-3-methylbutanoate | intracellular | 1.1.1.86 | xccb100_0874 or MetaCyc_GHW4_892_MONOMER | -
MNXR1535_i: 2,3-Dihydroxy-3-methylbutanoate hydro-lyase | 2,3-dihydroxy-3-methylbutanoate <=> H2O + 3-methyl-2-oxobutanoate | intracellular | 4.2.1.9 | xccb100_0370 or MetaCyc_GHW4_373_MONOMER | -
MNXR32586_i: L-Valine:2-oxoglutarate aminotransferase | 3-methyl-2-oxobutanoate + L-glutamate <=> L-valine zwitterion + 2-oxoglutarate | intracellular | 2.6.1.42, 2.6.1.6 | xccb100_3500 or xccb100_0833 or xccb100_3003 or MetaCyc_GHW4_3583_MONOMER | -
MNXR3626_i: 5,10-Methylenetetrahydrofolate:3-methyl-2-oxobutanoate hydroxymethyltransferase | (6R)-5,10-methylenetetrahydrofolate + H2O + 3-methyl-2-oxobutanoate <=> (6S)-5,6,7,8-tetrahydrofolate + 2-dehydropantoate | intracellular | 2.1.2.11 | xccb100_2495 or MetaCyc_GHW4_2549_MONOMER | -
MNXR1788_i: (R)-Pantoate:NADP+ 2-oxidoreductase | H(+) + NADPH + 2-dehydropantoate <=> NADP(+) + (R)-pantoate | intracellular | 1.1.1.169 | xccb100_4171 or MetaCyc_GHW4_4268_MONOMER | -
MNXR4088_i: (R)-Pantoate:beta-alanine ligase (AMP-forming) | H(+) + diphosphate(3-) + AMP + (R)-pantothenate <=> beta-alanine zwitterion + ATP + (R)-pantoate | intracellular | 6.3.2.1 | xccb100_2494 or MetaCyc_GHW4_2548_MONOMER | -
MNXR855_i: L-aspartate 1-carboxy-lyase (beta-alanine-forming) | H(+) + L-aspartate(1-) <=> CO(2) + beta-alanine zwitterion | intracellular | 4.1.1.11, 4.1.1.15 | xccb100_2493 or MetaCyc_GHW4_2547_MONOMER | -
MNXR6078_i: Pantothenate amidohydrolase | H2O + (R)-pantothenate <=> beta-alanine zwitterion + (R)-pantoate | intracellular | 3.5.1.22 | xccb100_2494 | -
MNXR4382_i: N-[(R)-4'-Phosphopantothenoyl]-L-cysteine carboxy-lyase | H(+) + N-[(R)-4-phosphonatopantothenoyl]-L-cysteinate <=> CO(2) + D-pantetheine 4'-phosphate | intracellular | 4.1.1.36 | xccb100_4043 or MetaCyc_GHW4_4136_MONOMER | -
MNXR5843_i: ATP:pantothenate 4'-phosphotransferase | H(+) + D-pantetheine 4'-phosphate + ADP <=> pantetheine + ATP | intracellular | 2.7.1.33, 2.7.1.34 | xccb100_4123 | -
MNXR4514_i: ATP:pantetheine-4'-phosphate adenylyltransferase | H(+) + ATP + D-pantetheine 4'-phosphate <=> diphosphate(3-) + 3'-dephospho-CoA(2-) | intracellular | 2.7.7.3 | xccb100_1781 or MetaCyc_GHW4_1815_MONOMER | -
MNXR1772_i: ATP:dephospho-CoA 3'-phosphotransferase | H(+) + CoA + ADP <=> ATP + 3'-dephospho-CoA(2-) | intracellular | 2.7.1.24 | xccb100_1086 or MetaCyc_GHW4_1110_MONOMER | -
MNXR1773_i: Dephospho-CoA nucleotidohydrolase | H2O + 3'-dephospho-CoA(2-) <=> 2 H(+) + AMP + D-pantetheine 4'-phosphate | intracellular | 3.6.1.9 | xccb100_1781 | -
MNXR35616_i: [Acyl-carrier-protein] 4'-pantetheine-phosphohydrolase | H2O + holo-[acyl-carrier protein] <=> apo-[acyl-carrier protein] + D-pantetheine 4'-phosphate | intracellular | 3.1.4.14 | MetaCyc_GHW4_43_MONOMER | -
MNXR35618_i: CoA:apo-[acyl-carrier-protein] pantetheinephosphotransferase | CoA + apo-[acyl-carrier protein] <=> adenosine 3',5'-bisphosphate + holo-[acyl-carrier protein] | intracellular | 2.7.8.-, 2.7.8.7 | xccb100_4244 or MetaCyc_GHW4_4342_MONOMER | -
MNXR4401_i: (R)-4'-Phosphopantothenate:L-cysteine ligase | H(+) + diphosphate(3-) + AMP + N-[(R)-4-phosphonatopantothenoyl]-L-cysteinate <=> ATP + (R)-4'-phosphopantothenate + L-cysteine zwitterion | intracellular | 6.3.2.5 | xccb100_4043 | -
MNXR4400_i: (R)-4'-Phosphopantothenate:L-cysteine ligase | (R)-4'-phosphopantothenate + L-cysteine zwitterion + CTP(3-) <=> H(+) + diphosphate(3-) + CMP + N-[(R)-4-phosphonatopantothenoyl]-L-cysteinate | intracellular | 6.3.2.5 | xccb100_4043 or MetaCyc_GHW4_4136_MONOMER | -
MNXR15661_i: ATP:pantothenate 4'-phosphotransferase | H(+) + N-[(R)-4-phosphonatopantothenoyl]-L-cysteinate + ADP <=> ATP + N-[(R)-pantothenoyl]-L-cysteinate | intracellular | 2.7.1.33 | xccb100_4123 | -
MNXR4362_i: ATP:pantothenate 4'-phosphotransferase | H(+) + (R)-4'-phosphopantothenate + ADP <=> ATP + (R)-pantothenate | intracellular | 2.7.1.33 | xccb100_4123 or MetaCyc_GHW4_4220_MONOMER | -